AGORA2 Escherichia coli BW25113: Propanoate metabolism
Organism: Escherichia coli BW25113
11 reactions and 13 genes.

reaction | equation | compartment | EC | gene rule | PMID
AACOAT: Acetoacetyl Coenzyme A:Acetate Coa-Transferase | Acetoacetate + ATP + CoA -> Acetoacetyl-CoA + AMP + Diphosphate | cytosol | 6.2.1.16 | BW25113_RS09445 and unknown gene | -
MMM2r: Methylmalonyl-CoA mutase | Succinyl-CoA <-> (R)-methylmalonyl-CoA(5-) | cytosol | 5.4.99.2 | BW25113_RS15160 | -
OBTFL: 2-Oxobutanoate formate lyase | 2-Oxobutanoate + CoA -> Formate + Propanoyl-CoA | cytosol | 2.3.1.54 | (BW25113_RS16160 or BW25113_RS04275 or BW25113_RS20500) or BW25113_RS16160 | -
MCITS: 2-Methylcitrate Synthase | H2O + Oxaloacetate + Propanoyl-CoA -> 2-methylcitrate(3-) + CoA + H+ | cytosol | 2.3.3.5 | BW25113_RS01710 | -
MCITD: 2-methylcitrate dehydratase | 2-methylcitrate(3-) -> (Z)-but-2-ene-1,2,3-tricarboxylate + H2O | cytosol | 4.2.1.79 | BW25113_RS01715 | -
MICITD: 2-methylisocitrate dehydratase | (Z)-but-2-ene-1,2,3-tricarboxylate + H2O -> (2S,3R)-3-hydroxybutane-1,2,3-tricarboxylate | cytosol | 4.2.1.99 | - | -
MCITL2: methylisocitrate lyase | (2S,3R)-3-hydroxybutane-1,2,3-tricarboxylate <-> Pyruvate + Succinate | cytosol | 4.1.3.30 | BW25113_RS01705 | -
PTA2: Phosphate acetyltransferase | phosphate + Propanoyl-CoA -> CoA + Propanoyl phosphate | cytosol | 2.3.1.8 | BW25113_RS12000 | -
PPAKr: Propionate kinase | ADP + Propanoyl phosphate <-> ATP + Propionate | cytosol | 2.7.2.1 | (BW25113_RS16165 or BW25113_RS11995) or BW25113_RS16165 | -
ACCOAL: Acetate Coenzyme A Ligase (ADP-Forming) | ATP + CoA + Propionate -> ADP + phosphate + Propanoyl-CoA | cytosol | 6.2.1.13 | BW25113_RS21130 and BW25113_RS01720 | -
ACS2: Acetyl Coenzyme A Synthase (Propionate) | ATP + CoA + Propionate -> AMP + Propanoyl-CoA + Diphosphate | cytosol | 6.2.1.17 | BW25113_RS01720 | -